Model Exported from COBRA Toolbox (gksuraishkumar/SPUM): Other metabolic function (part 7 of 7)
Organism: an organism or community that the file does not name
1139 reactions and 797 genes.

975. ATP:nicotinamide-nucleotide adenylyltransferase (bm00663), EC 2.7.7.18
   H+ + ATP + NicotinamideD-ribonucleotide <=> NAD+ + Diphosphate  (cytoplasm)
   Genes: COBRAProtein542 or COBRAProtein543

976. pantetheine kinase (bm00677), EC 2.7.1.33
   ATP + Pantetheine => H+ + ADP + Pantetheine4-phosphate  (cytoplasm)
   Genes: COBRAProtein560

977. dethiobiotin synthetase (bm00694), EC 6.3.3.3
   ATP + CO2 + 7,8-Diaminononanoate => 3 H+ + ADP + Orthophosphate + Dethiobiotin  (cytoplasm)
   Genes: COBRAProtein581

978. GTP cyclohydrolase I (bm00697), EC 3.5.4.16
   H2O + H+ + GTP => Formamidopyrimidinenucleosidetriphosphate  (cytoplasm)
   Genes: COBRAProtein585 or COBRAProtein584

979. GTP cyclohydrolase I (bm00698), EC 3.5.4.16
   H2O + Formamidopyrimidinenucleosidetriphosphate => 2 H+ + Formate + 2,5-Diaminopyrimidinenucleosidetriphosphate  (cytoplasm)
   Genes: COBRAProtein585 or COBRAProtein584

980. GTP cyclohydrolase I (bm00699), EC 3.5.4.16
   2,5-Diaminopyrimidinenucleosidetriphosphate => 2,5-Diamino-6-(5-triphosphoryl-3,4-trihydroxy-2-oxopentyl)-amino-4-oxopyrimidine  (cytoplasm)
   Genes: COBRAProtein585 or COBRAProtein584

981. GTP cyclohydrolase I (bm00700), EC 3.5.4.16
   2,5-Diamino-6-(5-triphosphoryl-3,4-trihydroxy-2-oxopentyl)-amino-4-oxopyrimidine => H2O + 2-Amino-4-hydroxy-6-(erythro-1,2,3-trihydroxypropyl)dihydropteridinetriphosphate  (cytoplasm)
   Genes: COBRAProtein585 or COBRAProtein584

982. 2-amino-4-hydroxy-6-(erythro-1,2,3-trihydroxypropyl) dihydropteridine triphosphate lyase (bm00701), EC 4.2.3.12
   2-Amino-4-hydroxy-6-(erythro-1,2,3-trihydroxypropyl)dihydropteridinetriphosphate => Triphosphate + 6-Pyruvoyltetrahydropterin  (cytoplasm)
   Genes: COBRAProtein586

983. alkaline phosphatase D (phoD) (bm00703), EC 3.1.3.1
   3 H2O + 2-Amino-4-hydroxy-6-(erythro-1,2,3-trihydroxypropyl)dihydropteridinetriphosphate => 2 H+ + 3 Orthophosphate + 7,8-Dihydroneopterin  (cytoplasm)
   Genes: COBRAProtein587 or COBRAProtein528

984. dihydroneopterin aldolase (bm00704), EC 4.1.2.25
   7,8-Dihydroneopterin => Glycolaldehyde + 2-Amino-4-hydroxy-6-hydroxymethyl-7,8-dihydropteridine  (cytoplasm)
   Genes: COBRAProtein588

985. ATP:2-amino-4-hydroxy-6-hydroxymethyl-7,8-dihydropteridine (bm00705), EC 2.7.6.3
   ATP + 2-Amino-4-hydroxy-6-hydroxymethyl-7,8-dihydropteridine => H+ + AMP + 2-Amino-7,8-dihydro-4-hydroxy-6-(diphosphooxymethyl)pteridine  (cytoplasm)
   Genes: COBRAProtein589

986. glycolaldehyde dehydrogenase (bm00422), EC 1.2.1.21
   NAD+ + H2O + Glycolaldehyde => NADH + 2 H+ + Glycolate  (cytoplasm)

987. 7,8-dihydroneopterin oxygenase (bm01175), EC 1.13.11.81
   O2 + 7,8-Dihydroneopterin => Formate + Glycolaldehyde + 7,8-Dihydroxanthopterin  (cytoplasm)
   Genes: COBRAProtein588

988. 7,8-dihydroneopterin epimerase (bm01244), EC 5.1.99.8
   7,8-Dihydroneopterin <=> 7,8-Dihydromonapterin  (cytoplasm)
   Genes: COBRAProtein588

989. alkaline phosphatase (bm01146), EC 3.1.3.1
   3 H2O + 2-Amino-4-hydroxy-6-(erythro-1,2,3-trihydroxypropyl)dihydropteridinetriphosphate => 3 Orthophosphate + 7,8-Dihydroneopterin  (cytoplasm)
   Genes: COBRAProtein529 or COBRAProtein528 or COBRAProtein587

990. 6-carboxytetrahydropterin synthase (bm01238), EC 4.1.2.50
   H2O + 2-Amino-4-hydroxy-6-(erythro-1,2,3-trihydroxypropyl)dihydropteridinetriphosphate => Acetaldehyde + Triphosphate + 6-Carboxy-5,6,7,8-tetrahydropterin  (cytoplasm)
   Genes: COBRAProtein586

991. 7-carboxy-7-deazaguanine synthase (bm01239), EC 4.3.99.3
   6-Carboxy-5,6,7,8-tetrahydropterin => Ammonia + 7-Carboxy-7-carbaguanine  (cytoplasm)
   Genes: COBRAProtein1075

992. 7-cyano-7-deazaguanine synthase (bm01252), EC 6.3.4.20
   Ammonia + ATP + 7-Carboxy-7-carbaguanine => H2O + ADP + Orthophosphate + 7-Cyano-7-carbaguanine  (cytoplasm)
   Genes: COBRAProtein1085

993. preQ1 synthase (bm01204), EC 1.7.1.13
   2 H+ + 2 NADPH + 7-Cyano-7-carbaguanine => 2 NADP+ + 7-Aminomethyl-7-carbaguanine  (cytoplasm)
   Genes: COBRAProtein1058

994. uroporphyrinogen decarboxylase (bm00731), EC 4.1.1.37
   uroporphyrinogenI => 4 H+ + 4 CO2 + coproporphyrinogenI  (cytoplasm)
   Genes: COBRAProtein607

995. oxygen-dependent protoporphyrinogen oxidase (bm00735), EC 1.3.3.4
   3 O2 + 2 ProtoporphyrinogenIX => 6 H2O + 2 Protoporphyrin  (cytoplasm)
   Genes: COBRAProtein612 or COBRAProtein611

996. ferrochelatase (bm00737), EC 4.99.1.1
   Protoporphyrin + Fe2+ => 2 H+ + Heme  (cytoplasm)
   Genes: COBRAProtein615

997. cob(I)alamin adenosyltransferase (bm00766), EC 2.5.1.17
   ATP + Cob(I)yrinatea,cdiamide => Triphosphate + Adenosylcobyrinatea,cdiamide  (cytoplasm)
   Genes: COBRAProtein635 or COBRAProtein634

998. cob(I)yrinic acid a,c-diamide adenosyltransferase (bm00769), EC 2.5.1.17
   H+ + ATP + cobinamide => Triphosphate + Adenosylcobinamide  (cytoplasm)
   Genes: COBRAProtein635 or COBRAProtein634

999. L-threonine-O-3-phosphate carboxy-lyase (bm00774), EC 4.1.1.81
   H+ + L-ThreonineO-3-phosphate <=> CO2 + D-1-Aminopropan-2-olO-phosphate  (cytoplasm)
   Genes: COBRAProtein639

1000. alpha-ribazole 5-phosphate phosphatase (bm00777), EC 3.1.3.73
   H2O + alpha-ribazole5-phosphate => Orthophosphate + alpha-Ribazole  (cytoplasm)
   Genes: COBRAProtein641
   Evidence: PMID 9660189, 12195810

1001. pyridoxine kinase (bm00794), EC 2.7.1.35
   ATP + pyridoxal => H+ + ADP + Pyridoxalphosphate  (cytoplasm)
   Genes: COBRAProtein656
   Evidence: PMID 12195810, 12196147

1002. pyridoxine kinase (bm00795), EC 2.7.1.35
   ATP + pyridoxamine => H+ + ADP + pyridoxamine5-phosphate  (cytoplasm)
   Genes: COBRAProtein656

1003. pyridoxine kinase (bm00796), EC 2.7.1.35
   ATP + pyridoxine => H+ + ADP + pyridoxine5-phosphate  (cytoplasm)
   Genes: COBRAProtein656

1004. ADPribose diphosphatase (bm00797), EC 3.6.1.13
   H2O + ADP-ribose => 2 H+ + AMP + D-Ribose5-phosphate  (cytoplasm)
   Genes: COBRAProtein657

1005. nucleoside-diphosphate kinase (bm00843), EC 2.7.4.6
   ATP + GDP => ADP + GTP  (cytoplasm)
   Genes: COBRAProtein677

1006. GTP pyrophosphokinase (bm00848), EC 2.7.6.5
   ATP + GTP => AMP + Guanosine3-diphosphate5-triphosphate  (cytoplasm)
   Genes: COBRAProtein687 or COBRAProtein686

1007. nucleoside-diphosphate kinase (bm00850), EC 2.7.4.6
   ATP + dIDP => ADP + dITP  (cytoplasm)
   Genes: COBRAProtein677

1008. dITP/XTP pyrophosphatase (bm00851), EC 3.6.1.66
   H2O + dITP => H+ + Diphosphate + 2-Deoxyinosine5-phosphate  (cytoplasm)
   Genes: COBRAProtein689

1009. XTP/dITP diphosphatase (bm00852), EC 3.6.1.66
   H2O + XTP => H+ + Diphosphate + Xanthosine5-phosphate  (cytoplasm)
   Genes: COBRAProtein689

1010. allantoate deiminase (allC) (bm00867), EC 3.5.3.9
   H2O + 2 H+ + Allantoate => Ammonia + CO2 + Ureidoglycine  (cytoplasm)
   Genes: COBRAProtein694

1011. nucleoside-diphosphate kinase (bm00889), EC 2.7.4.6
   ATP + UDP <=> ADP + UTP  (cytoplasm)
   Genes: COBRAProtein677

1012. CTP synthase (bm00890), EC 6.3.4.2
   Ammonia + ATP + UTP => 2 H+ + ADP + Orthophosphate + CTP  (cytoplasm)
   Genes: COBRAProtein712

1013. nucleoside-diphosphate kinase (bm00892), EC 2.7.4.6
   ATP + CDP => ADP + CTP  (cytoplasm)
   Genes: COBRAProtein677

1014. cytidylate kinase (bm00893), EC 2.7.4.25
   ADP + CDP <=> ATP + CMP  (cytoplasm)
   Genes: COBRAProtein713

1015. Dipeptide transport via ABC system (gly-asp) (Rt_bm00942)
   H2O [cytoplasm] + ATP [cytoplasm] + gly-asp-L_e [extracellular] => H+ [cytoplasm] + ADP [cytoplasm] + Orthophosphate [cytoplasm] + gly-asp-L [cytoplasm]
   Genes: COBRAProtein724 and COBRAProtein723 and COBRAProtein722

1016. Dipeptide transport via ABC system (ala-asp) (Rt_bm00943)
   H2O [cytoplasm] + ATP [cytoplasm] + ala-L-asp-L_e [extracellular] => H+ [cytoplasm] + ADP [cytoplasm] + Orthophosphate [cytoplasm] + ala-L-asp-L [cytoplasm]
   Genes: COBRAProtein724 and COBRAProtein723 and COBRAProtein722

1017. Dipeptide transport via ABC system (ala-thr) (Rt_bm00944)
   H2O [cytoplasm] + ATP [cytoplasm] + ala-L-Thr-L_e [extracellular] => H+ [cytoplasm] + ADP [cytoplasm] + Orthophosphate [cytoplasm] + ala-L-Thr-L [cytoplasm]
   Genes: COBRAProtein724 and COBRAProtein723 and COBRAProtein722

1018. Dipeptide transport via ABC system (gly-pro) (Rt_bm00945)
   H2O [cytoplasm] + ATP [cytoplasm] + gly-pro-L_e [extracellular] => H+ [cytoplasm] + ADP [cytoplasm] + Orthophosphate [cytoplasm] + gly-pro-L [cytoplasm]
   Genes: COBRAProtein724 and COBRAProtein723 and COBRAProtein722

1019. Dipeptide transport via ABC system (gly-asn) (Rt_bm00946)
   H2O [cytoplasm] + ATP [cytoplasm] + gly-asn-L_e [extracellular] => H+ [cytoplasm] + ADP [cytoplasm] + Orthophosphate [cytoplasm] + gly-asn-L [cytoplasm]
   Genes: COBRAProtein724 and COBRAProtein723 and COBRAProtein722

1020. Dipeptide transport via ABC system (gly-met) (Rt_bm00947)
   H2O [cytoplasm] + ATP [cytoplasm] + Gly-Met_e [extracellular] => H+ [cytoplasm] + ADP [cytoplasm] + Orthophosphate [cytoplasm] + Gly-Met [cytoplasm]
   Genes: COBRAProtein724 and COBRAProtein723 and COBRAProtein722

1021. Dipeptide transport via ABC system (met-ala) (Rt_bm00948)
   H2O [cytoplasm] + ATP [cytoplasm] + met-L-ala-L_e [extracellular] => H+ [cytoplasm] + ADP [cytoplasm] + Orthophosphate [cytoplasm] + met-L-ala-L [cytoplasm]
   Genes: COBRAProtein724 and COBRAProtein723 and COBRAProtein722

1022. Dipeptide transport via ABC system (ala-leu) (Rt_bm00949)
   H2O [cytoplasm] + ATP [cytoplasm] + Ala-Leu_e [extracellular] => H+ [cytoplasm] + ADP [cytoplasm] + Orthophosphate [cytoplasm] + Ala-Leu [cytoplasm]
   Genes: COBRAProtein724 and COBRAProtein723 and COBRAProtein722

1023. Dipeptide transport via ABC system (gly-tyr) (Rt_bm00950)
   H2O [cytoplasm] + ATP [cytoplasm] + Gly-Tyr_e [extracellular] => H+ [cytoplasm] + ADP [cytoplasm] + Orthophosphate [cytoplasm] + Gly-Tyr [cytoplasm]
   Genes: COBRAProtein724 and COBRAProtein723 and COBRAProtein722

1024. Dipeptide transport via ABC system (gly-cys) (Rt_bm00951)
   H2O [cytoplasm] + ATP [cytoplasm] + Gly-Cys_e [extracellular] => H+ [cytoplasm] + ADP [cytoplasm] + Orthophosphate [cytoplasm] + Cys-Gly [cytoplasm]
   Genes: COBRAProtein724 and COBRAProtein723 and COBRAProtein722

1025. Dipeptide transport via ABC system (gly-glu) (Rt_bm00952)
   H2O [cytoplasm] + ATP [cytoplasm] + gly-glu-L_e [extracellular] => H+ [cytoplasm] + ADP [cytoplasm] + Orthophosphate [cytoplasm] + gly-glu-L [cytoplasm]
   Genes: COBRAProtein724 and COBRAProtein723 and COBRAProtein722

1026. Dipeptide transport via ABC system (ala-glu) (Rt_bm00953)
   H2O [cytoplasm] + ATP [cytoplasm] + ala-L-glu-L_e [extracellular] => H+ [cytoplasm] + ADP [cytoplasm] + Orthophosphate [cytoplasm] + ala-L-glu-L [cytoplasm]
   Genes: COBRAProtein724 and COBRAProtein723 and COBRAProtein722

1027. Dipeptide transport via ABC system (gly-gln) (Rt_bm00954)
   H2O [cytoplasm] + ATP [cytoplasm] + Gly-Gln_e [extracellular] => H+ [cytoplasm] + ADP [cytoplasm] + Orthophosphate [cytoplasm] + Gly-Gln [cytoplasm]
   Genes: COBRAProtein724 and COBRAProtein723 and COBRAProtein722

1028. Dipeptide transport via ABC system (ala-gln) (Rt_bm00955)
   H2O [cytoplasm] + ATP [cytoplasm] + Ala-Gln_e [extracellular] => H+ [cytoplasm] + ADP [cytoplasm] + Orthophosphate [cytoplasm] + Ala-Gln [cytoplasm]
   Genes: COBRAProtein724 and COBRAProtein723 and COBRAProtein722

1029. Dipeptide transport via ABC system (ala-his) (Rt_bm00956)
   H2O [cytoplasm] + ATP [cytoplasm] + Ala-His_e [extracellular] => H+ [cytoplasm] + ADP [cytoplasm] + Orthophosphate [cytoplasm] + Ala-His [cytoplasm]
   Genes: COBRAProtein724 and COBRAProtein723 and COBRAProtein722

1030. Dipeptide transport via ABC system (ala-gly) (Rt_bm00957)
   H2O [cytoplasm] + ATP [cytoplasm] + L-alanylglycine_e [extracellular] => H+ [cytoplasm] + ADP [cytoplasm] + Orthophosphate [cytoplasm] + L-alanylglycine [cytoplasm]
   Genes: COBRAProtein724 and COBRAProtein723 and COBRAProtein722

1031. Gly-Phe ABC transporters (Rt_bm00958)
   H2O [cytoplasm] + ATP [cytoplasm] + Gly-Phe_e [extracellular] => H+ [cytoplasm] + ADP [cytoplasm] + Orthophosphate [cytoplasm] + Gly-Phe [cytoplasm]
   Genes: COBRAProtein724 and COBRAProtein723 and COBRAProtein722

1032. Gly-Leu ABC transporters (Rt_bm00959)
   H2O [cytoplasm] + ATP [cytoplasm] + Gly-Leu_e [extracellular] => H+ [cytoplasm] + ADP [cytoplasm] + Orthophosphate [cytoplasm] + Gly-Leu [cytoplasm]
   Genes: COBRAProtein724 and COBRAProtein723 and COBRAProtein722

1033. Maltose-ABC transport (Rt_bm00961)
   H2O [cytoplasm] + ATP [cytoplasm] + Maltose_e [extracellular] => H+ [cytoplasm] + ADP [cytoplasm] + Orthophosphate [cytoplasm] + Maltose [cytoplasm]
   Genes: COBRAProtein728 or COBRAProtein729 or COBRAProtein730

1034. D-Glucose-ABC transport (Rt_bm00962)
   H2O [cytoplasm] + ATP [cytoplasm] + D-Glucose_e [extracellular] => H+ [cytoplasm] + ADP [cytoplasm] + Orthophosphate [cytoplasm] + D-Glucose [cytoplasm]
   Genes: COBRAProtein733 and COBRAProtein732 and COBRAProtein731

1035. L-Arabinose-ABC transport (Rt_bm00963)
   H2O [cytoplasm] + ATP [cytoplasm] + L-Arabinose_e [extracellular] => H+ [cytoplasm] + ADP [cytoplasm] + Orthophosphate [cytoplasm] + L-Arabinose [cytoplasm]
   Genes: COBRAProtein733 and COBRAProtein732 and COBRAProtein731

1036. Lactose-ABC transport (Rt_bm00964)
   H2O [cytoplasm] + ATP [cytoplasm] + Lactose_e [extracellular] => H+ [cytoplasm] + ADP [cytoplasm] + Orthophosphate [cytoplasm] + Lactose [cytoplasm]
   Genes: COBRAProtein733 and COBRAProtein732 and COBRAProtein731

1037. Glycine betaine-ABC transport (Rt_bm00969)
   H2O [cytoplasm] + ATP [cytoplasm] + Glycinebetaine [extracellular] => H+ [cytoplasm] + ADP [cytoplasm] + Orthophosphate [cytoplasm] + Glycinebetaine [cytoplasm]
   Genes: (COBRAProtein749 or COBRAProtein751) and (COBRAProtein748 or COBRAProtein752) and (COBRAProtein750 or COBRAProtein753)

1038. L-Proline-ABC transport (Rt_bm00970)
   H2O [cytoplasm] + ATP [cytoplasm] + L-Proline_e [extracellular] => H+ [cytoplasm] + ADP [cytoplasm] + Orthophosphate [cytoplasm] + L-Proline [cytoplasm]
   Genes: (COBRAProtein749 or COBRAProtein751) and (COBRAProtein748 or COBRAProtein752) and (COBRAProtein750 or COBRAProtein753)

1039. Choline-ABC transport (Rt_bm00971)
   H2O [cytoplasm] + ATP [cytoplasm] + Choline [extracellular] => H+ [cytoplasm] + ADP [cytoplasm] + Orthophosphate [cytoplasm] + Choline [cytoplasm]
   Genes: COBRAProtein754 and COBRAProtein755

1040. D-Methionine-ABC transport (Rt_bm00972)
   H2O [cytoplasm] + ATP [cytoplasm] + D-Methionine_e [extracellular] => H+ [cytoplasm] + ADP [cytoplasm] + Orthophosphate [cytoplasm] + D-Methionine [cytoplasm]
   Genes: (COBRAProtein765 or COBRAProtein760 or COBRAProtein757) and (COBRAProtein764 or COBRAProtein761 or COBRAProtein758) and (COBRAProtein763 or COBRAProtein762 or COBRAProtein759 or COBRAProtein756)

1041. methanesulfonate transport via ABC system (Rt_bm00976)
   H2O [cytoplasm] + ATP [cytoplasm] + Methanesulfonicacid_e [extracellular] => H+ [cytoplasm] + ADP [cytoplasm] + Orthophosphate [cytoplasm] + Methanesulfonicacid [cytoplasm]
   Genes: COBRAProtein795 and COBRAProtein794 and COBRAProtein796

1042. butanesulfonate transport via ABC system (Rt_bm00977)
   H2O [cytoplasm] + ATP [cytoplasm] + butanesulfonate_e [extracellular] => H+ [cytoplasm] + ADP [cytoplasm] + Orthophosphate [cytoplasm] + butanesulfonate [cytoplasm]
   Genes: COBRAProtein795 and COBRAProtein794 and COBRAProtein796

1043. hexanesulfonate transport via ABC system (Rt_bm00978)
   H2O [cytoplasm] + ATP [cytoplasm] + hexanesulfonate_e [extracellular] => H+ [cytoplasm] + ADP [cytoplasm] + Orthophosphate [cytoplasm] + hexanesulfonate [cytoplasm]
   Genes: COBRAProtein795 and COBRAProtein794 and COBRAProtein796

1044. ethanesulfonate transport via ABC system (Rt_bm00979)
   H2O [cytoplasm] + ATP [cytoplasm] + ethanesulfonate_e [extracellular] => H+ [cytoplasm] + ADP [cytoplasm] + Orthophosphate [cytoplasm] + ethanesulfonate [cytoplasm]
   Genes: COBRAProtein795 and COBRAProtein794 and COBRAProtein796

1045. sulfoacetate transport via ABC system (Rt_bm00980)
   H2O [cytoplasm] + ATP [cytoplasm] + Sulfoacetate_e [extracellular] => H+ [cytoplasm] + ADP [cytoplasm] + Orthophosphate [cytoplasm] + Sulfoacetate [cytoplasm]
   Genes: COBRAProtein795 and COBRAProtein794 and COBRAProtein796

1046. Spermidine-ABC transport (Rt_bm00981)
   H2O [cytoplasm] + ATP [cytoplasm] + Spermidine_e [extracellular] => H+ [cytoplasm] + ADP [cytoplasm] + Orthophosphate [cytoplasm] + Spermidine [cytoplasm]
   Genes: COBRAProtein797 and COBRAProtein798 and COBRAProtein799 and COBRAProtein800

1047. Putrescine-ABC transport (Rt_bm00982)
   H2O [cytoplasm] + ATP [cytoplasm] + Putrescine_e [extracellular] => H+ [cytoplasm] + ADP [cytoplasm] + Orthophosphate [cytoplasm] + Putrescine [cytoplasm]
   Genes: COBRAProtein797 and COBRAProtein798 and COBRAProtein799 and COBRAProtein800

1048. Cobalt -ABC transport (Rt_bm00985)
   H2O [cytoplasm] + ATP [cytoplasm] + Co2+_e [extracellular] => H+ [cytoplasm] + ADP [cytoplasm] + Orthophosphate [cytoplasm] + Co2+ [cytoplasm]
   Genes: COBRAProtein806 and COBRAProtein807 and COBRAProtein808

1049. cobalt transport in/out via permease (no H+) (Rt_bm01002)
   Co2+_e [extracellular] <=> Co2+ [cytoplasm]
   Genes: COBRAProtein825 or COBRAProtein824 or COBRAProtein826 or COBRAProtein823

1050. CO2 transport via diffusion (Rt_bm00994)
   CO2_e [extracellular] <=> CO2 [cytoplasm]

1051. H2O transport via diffusion (Rt_bm00995)
   H2O [cytoplasm] <=> H2O_e [extracellular]

1052. O2 transport via diffusion (Rt_bm00996)
   O2_e [extracellular] <=> O2 [cytoplasm]

1053. Ammonia transport via diffusion (Rt_bm00998)
   Ammonia [extracellular] <=> Ammonia [cytoplasm]
   Genes: COBRAProtein818 or COBRAProtein819

1054. magnesium transport in/out via permease (no H+) (Rt_bm01003)
   Magnesium_e [extracellular] <=> Magnesium [cytoplasm]
   Genes: COBRAProtein825 or COBRAProtein824 or COBRAProtein826 or COBRAProtein823

1055. FE2+ transport (Rt_bm01004)
   Fe2+_e [extracellular] <=> Fe2+ [cytoplasm]
   Genes: COBRAProtein828 or COBRAProtein829 or COBRAProtein827

1056. ferritin (bm00736), EC 1.16.3.1
   4 H+ + O2 + 4 Fe2+ => 2 H2O + 4 Fe3+  (cytoplasm)
   Genes: COBRAProtein613 or COBRAProtein614

1057. transport arsenite (Rt_bm01011)
   arsenite [extracellular] <=> arsenite [cytoplasm]
   Genes: COBRAProtein843 or COBRAProtein842 or COBRAProtein841

1058. melibiose transport in via symport (Rt_bm01026)
   H2O [cytoplasm] + ATP [cytoplasm] + Melibiose_e [extracellular] => H+ [cytoplasm] + ADP [cytoplasm] + Orthophosphate [cytoplasm] + Melibiose [cytoplasm]
   Genes: (COBRAProtein860 and COBRAProtein861 and COBRAProtein862) or (COBRAProtein863 and COBRAProtein864 and COBRAProtein865) or (COBRAProtein866 and COBRAProtein867 and COBRAProtein868) or (COBRAProtein869 and COBRAProtein870 and COBRAProtein871) or COBRAProtein859

1059. Raffinose- ABC transport (Rt_bm01044)
   H2O [cytoplasm] + ATP [cytoplasm] + Raffinose [extracellular] => H+ [cytoplasm] + ADP [cytoplasm] + Orthophosphate [cytoplasm] + Raffinose [cytoplasm]
   Genes: (COBRAProtein860 and COBRAProtein861 and COBRAProtein862) or (COBRAProtein863 and COBRAProtein864 and COBRAProtein865) or (COBRAProtein866 and COBRAProtein867 and COBRAProtein868) or (COBRAProtein869 and COBRAProtein870 and COBRAProtein871) or COBRAProtein859

1060. thiamine transporter ThiT (Rt_bm01107)
   Thiamine_e [extracellular] => Thiamine [cytoplasm]
   Genes: COBRAProtein996

1061. catalase (bm01111), EC 1.11.1.6
   2 H2O2 => 2 H2O + O2  (cytoplasm)
   Genes: COBRAProtein998 or COBRAProtein997

1062. diphosphopyridine nucleotide oxidase (bm01112), EC 1.11.1.1
   NADH + H+ + H2O2 => NAD+ + 2 H2O  (cytoplasm)

1063. ATP maintenance (bm01114)
   H2O + ATP => H+ + ADP + Orthophosphate  (cytoplasm)

1064. arylformamidase (bm01154), EC 3.5.1.9
   H2O + 5-Hydroxy-N-formyl-L-kynurenine => Formate + 5-Hydroxykynurenine  (cytoplasm)
   Genes: COBRAProtein1030

1065. 4-carboxymuconolactone decarboxylase (bm01156), EC 4.1.1.44
   2-Carboxy-2,5-dihydro-5-oxofuran-2-acetate <=> CO2 + 5-oxo-4,5-dihydro-2-furylacetate  (cytoplasm)
   Genes: COBRAProtein1032 or COBRAProtein1033 or COBRAProtein1034

1066. D-malate dehydrogenase (decarboxylating) (bm01169), EC 1.1.1.83
   NAD+ + (R)-Malate => Pyruvate + NADH + H+ + CO2  (cytoplasm)
   Genes: COBRAProtein210

1067. catechol 2,3-dioxygenase (bm01170), EC 1.13.11.2
   O2 + Catechol => 2-Hydroxymuconatesemialdehyde  (cytoplasm)
   Genes: COBRAProtein1045

1068. 2-hydroxymuconate semialdehyde:NAD+ 6-oxidoreductase (bm00019), EC 1.2.1.85
   NAD+ + H2O + 2-Hydroxymuconatesemialdehyde => NADH + H+ + 2-Hydroxymuconate  (cytoplasm)
   Genes: COBRAProtein25

1069. 2-hydroxymuconate tautomerase (bm01159), EC 5.3.2.6
   2-Hydroxymuconate => gamma-Oxalocrotonate  (cytoplasm)
   Genes: COBRAProtein1037

1070. catechol 2,3-dioxygenase (bm01171), EC 1.13.11.2
   O2 + 4-Methylcatechol => 2-Hydroxy-5-methyl-cis,cis-muconicsemialdehyde  (cytoplasm)
   Genes: COBRAProtein1045

1071. 2-hydroxy-5-methyl-cis,cis-muconic semialdehyde:NAD+ 6-oxidoreductase (bm00018), EC 1.2.1.85
   NAD+ + H2O + 2-Hydroxy-5-methyl-cis,cis-muconicsemialdehyde => NADH + H+ + 2-Hydroxy-5-methyl-cis,cis-muconate  (cytoplasm)
   Genes: COBRAProtein25

1072. 2-hydroxymuconate tautomerase (bm01160), EC 5.3.2.6
   2-Hydroxy-5-methyl-cis,cis-muconate => 2-Oxo-5-methyl-cis-muconate  (cytoplasm)
   Genes: COBRAProtein1037

1073. 2-oxo-3-hexenedioate decarboxylase (bm01157), EC 4.1.1.77
   2-Oxo-5-methyl-cis-muconate => CO2 + 2-Hydroxy-cis-hex-2,4-dienoate  (cytoplasm)
   Genes: COBRAProtein1035

1074. catechol 2,3-dioxygenase (bm01172), EC 1.13.11.2
   O2 + 3-Vinylcatechol => 2-Hydroxy-6-oxoocta-2,4,7-trienoate  (cytoplasm)
   Genes: COBRAProtein1045

1075. catechol 2,3-dioxygenase (bm01173), EC 1.13.11.2
   O2 + 4-Chlorocatechol => 5-Chloro-2-hydroxymuconicsemialdehyde  (cytoplasm)
   Genes: COBRAProtein1045

1076. glutarate-semialdehyde dehydrogenase (bm01185), EC 1.2.1.20
   NAD+ + H2O + 5-Oxopentanoate <=> NADH + H+ + Glutarate  (cytoplasm)
   Genes: COBRAProtein17 or COBRAProtein18

1077. oxoglutarate dehydrogenase (succinyl-transferring) (bm01188), EC 1.2.4.2
   NAD+ + CoA + 2-Oxoadipate => NADH + H+ + CO2 + Glutaryl-CoA  (cytoplasm)
   Genes: COBRAProtein272

1078. undecaprenol kinase (bm01223), EC 2.7.1.66
   ATP + di-trans,poly-cis-Undecaprenol => ADP + di-trans,poly-cis-Undecaprenylphosphate  (cytoplasm)
   Genes: COBRAProtein1066

1079. lysophospholipase (bm01228), EC 3.1.1.5
   H2O + 1-Acyl-sn-glycero-3-phosphocholine => sn-glycero-3-Phosphocholine + Fattyacid  (cytoplasm)
   Genes: COBRAProtein422

1080. glycerophosphoryl diester phosphodiesterase (glpQ) (bm00626), EC 3.1.4.46
   H2O + sn-glycero-3-Phosphocholine => H+ + sn-Glycerol3-phosphate + Choline  (cytoplasm)
   Genes: COBRAProtein510 or COBRAProtein509 or COBRAProtein508 or COBRAProtein507

1081. glycerol-3-phosphate dehydrogenase (bm00445), EC 1.1.5.3
   FAD + sn-Glycerol3-phosphate => FADH2 + Dihydroxyacetonephosphate  (cytoplasm)
   Genes: COBRAProtein423

1082. lysophospholipase (bm01229), EC 3.1.1.5
   H2O + 2-Acyl-sn-glycero-3-phosphocholine => sn-glycero-3-Phosphocholine + Fattyacid  (cytoplasm)
   Genes: COBRAProtein422

1083. lysophospholipase (bm01230), EC 3.1.1.5
   H2O + 2-Acyl-sn-glycero-3-phosphoethanolamine => sn-Glycero-3-phosphoethanolamine + Fattyacid  (cytoplasm)
   Genes: COBRAProtein422

1084. glycerophosphoryl diester phosphodiesterase (glpQ) (bm00627), EC 3.1.4.46
   H2O + sn-Glycero-3-phosphoethanolamine => H+ + sn-Glycerol3-phosphate + Ethanolamine  (cytoplasm)
   Genes: COBRAProtein510 or COBRAProtein509 or COBRAProtein508 or COBRAProtein507

1085. lysophospholipase (bm01231), EC 3.1.1.5
   H2O + 1-Acyl-sn-glycero-3-phosphoethanolamine => sn-Glycero-3-phosphoethanolamine + Fattyacid  (cytoplasm)
   Genes: COBRAProtein422

1086. nicotinamide-nucleotide amidase (bm01233), EC 3.5.1.42
   H2O + NicotinamideD-ribonucleotide => Ammonia + NicotinateD-ribonucleotide  (cytoplasm)
   Genes: COBRAProtein1070

1087. phosphoribosyl 1,2-cyclic phosphate phosphodiesterase (bm01234), EC 3.1.4.55
   H2O + Benzamide <=> Ammonia + benzoate  (cytoplasm)
   Genes: COBRAProtein1071

1088. 2-(1,2-epoxy-1,2-dihydrophenyl)acetyl-CoA isomerase (bm01246), EC 5.3.3.18
   2-(1,2-Epoxy-1,2-dihydrophenyl)acetyl-CoA <=> 2-Oxepin-2(3H)-ylideneacetyl-CoA  (cytoplasm)
   Genes: COBRAProtein1079

1089. thiazole tautomerase (bm01247), EC 5.3.99.10
   2-[(2R,5Z)-2-Carboxy-4-methylthiazol-5(2H)-ylidene]ethylphosphate <=> 2-(2-Carboxy-4-methylthiazol-5-yl)ethylphosphate  (cytoplasm)
   Genes: COBRAProtein1080

1090. lipoate---protein ligase (bm01249), EC 6.3.1.20
   ATP + (R)-Lipoate + Apoprotein => AMP + Diphosphate + ProteinN6-(lipoyl)lysine  (cytoplasm)
   Genes: COBRAProtein1082 or COBRAProtein1083

1091. (3R)-3-Hydroxybutanoyl-[acyl-carrier-protein] hydro-lyase|3-hydroxyacyl-[acyl-carrier-protein] dehydratase (n-C6:0)|3hydroxyacyl-acp dehydratase (c6:0) (bm01521), EC 4.2.1.59
   (3R)-3-Hydroxybutanoyl-[acyl-carrierprotein] <=> H2O + But-2-enoyl-[acyl-carrierprotein]  (cytoplasm)
   Genes: COBRAProtein576

1092. aldehyde reductase (bm01515), EC 1.3.1.9
   NADH + H+ + But-2-enoyl-[acyl-carrierprotein] => NAD+ + Butyryl-[acp]  (cytoplasm)
   Genes: COBRAProtein577

1093. Hexadecanoyl-[acyl-carrier protein:malonyl-CoA|C-acyltransferase(decarboxylating, oxoacyl- and enoyl-reducing and|thioester-hydrolysing) (bm01544), EC 1.3.1.10
   H+ + NADPH + But-2-enoyl-[acyl-carrierprotein] => NADP+ + Butyryl-[acp]  (cytoplasm)
   Genes: COBRAProtein577

1094. (3R)-3-Hydroxybutanoyl-[acyl-carrier-protein] hydro-lyase|3-hydroxyacyl-[acyl-carrier-protein] dehydratase (n-C10:0)|(3R)-3-Hydroxydecanoyl-[acyl-carrier protein] hydro-lyase|3hydroxyacyl-acp dehydratase (c10:0) (bm01522), EC 4.2.1.59
   (R)-3-Hydroxyhexanoyl-[acp] <=> H2O + trans-Hex-2-enoyl-[acp]  (cytoplasm)
   Genes: COBRAProtein576

1095. Decanoyl-[acyl-carrier protein]:malonyl-CoA|C-acyltransferase(decarboxylating, oxoacyl- and enoyl-reducing)|enoyl-[acyl-carrier-protein] reductase (NADH) (n-C10:0)|2enoyl-acp reductase (c10:0) (bm01518), EC 1.3.1.9
   NADH + H+ + trans-Hex-2-enoyl-[acp] => NAD+ + Hexanoyl-[acp]  (cytoplasm)
   Genes: COBRAProtein577

1096. UDP-N-acetyl-D-glucosamine 2-epimerase|UDP-N-acetyl-D-glucosamine 2-epimerase (Hydrolysis) (bm01548), EC 1.3.1.10
   H+ + NADPH + trans-Hex-2-enoyl-[acp] => NADP+ + Hexanoyl-[acp]  (cytoplasm)
   Genes: COBRAProtein577

1097. (3R)-3-Hydroxypalmitoyl-[acyl-carrier-protein] hydro-lyase|3-hydroxyacyl-[acyl-carrier-protein] dehydratase (n-C16:0)|3hydroxyacyl-acp dehydratase (c16:0) (bm01523), EC 4.2.1.59
   (R)-3-Hydroxydodecanoyl-[acp] <=> H2O + trans-Dodec-2-enoyl-[acp]  (cytoplasm)
   Genes: COBRAProtein576

1098. Decanoyl-[acyl-carrier protein]:malonyl-CoA|C-acyltransferase(decarboxylating, oxoacyl- and enoyl-reducing and|thioester-hydrolysing)|enoyl-[acyl-carrier-protein] reductase (NADPH) (n-C10:0) (bm01546), EC 1.3.1.10
   H+ + NADPH + trans-Dodec-2-enoyl-[acp] => NADP+ + Dodecanoyl-[acyl-carrierprotein]  (cytoplasm)
   Genes: COBRAProtein577

1099. Dodecanoyl-[acyl-carrier protein]:malonyl-CoA|C-acyltransferase(decarboxylating, oxoacyl- and enoyl-reducing)|enoyl-[acyl-carrier-protein] reductase (NADH) (n-C12:0)|2enoyl-acp reductase (c12:0) (bm01559), EC 1.3.1.9
   NADH + H+ + trans-Dodec-2-enoyl-[acp] => NAD+ + Dodecanoyl-[acyl-carrierprotein]  (cytoplasm)
   Genes: COBRAProtein577

1100. (3R)-3-Hydroxybutanoyl-[acyl-carrier-protein] hydro-lyase|3-hydroxyacyl-[acyl-carrier-protein] dehydratase (n-C12:0)|3hydroxyacyl-acp dehydratase (c12:0) (bm01524), EC 4.2.1.59
   (3R)-3-Hydroxypalmitoyl-[acyl-carrierprotein] <=> H2O + trans-Hexadec-2-enoyl-[acp]  (cytoplasm)
   Genes: COBRAProtein576

1101. (3R)-3-Hydroxybutanoyl-[acyl-carrier-protein] hydro-lyase|3hydroxyacyl-acp dehydratase (c4:0) (bm01520), EC 1.3.1.9
   NADH + H+ + trans-Hexadec-2-enoyl-[acp] => NAD+ + Hexadecanoyl-[acp]  (cytoplasm)
   Genes: COBRAProtein577

1102. Dodecanoyl-[acyl-carrier protein]: malonyl-CoA|C-acyltransferase(decarboxylating, oxoacyl- and enoyl-reducing and|thioester-hydrolysing)|enoyl-[acyl-carrier-protein] reductase (NADPH) (n-C12:0) (bm01545), EC 1.3.1.10
   H+ + NADPH + trans-Hexadec-2-enoyl-[acp] => NADP+ + Hexadecanoyl-[acp]  (cytoplasm)
   Genes: COBRAProtein577

1103. (3R)-3-Hydroxybutanoyl-[acyl-carrier-protein] hydro-lyase|(3R)-3-Hydroxyoctanoyl-[acyl-carrier-protein] hydro-lyase|3-hydroxyacyl-[acyl-carrier-protein] dehydratase (n-C8:0)|3hydroxyacyl-acp dehydratase (c8:0) (bm01525), EC 4.2.1.59
   (3R)-3-Hydroxydecanoyl-[acyl-carrierprotein] <=> H2O + trans-Dec-2-enoyl-[acp]  (cytoplasm)
   Genes: COBRAProtein576

1104. Hexadecanoyl-[acyl-carrier protein]:malonyl-CoA|C-acyltransferase(decarboxylating, oxoacyl- and enoyl-reducing)|2enoyl-acp reductase (c16:0) (bm01519), EC 1.3.1.9
   NADH + H+ + trans-Dec-2-enoyl-[acp] => NAD+ + Decanoyl-[acp]  (cytoplasm)
   Genes: COBRAProtein577

1105. Hexanoyl-[acyl-carrier protein]:oxoacyl- and enoyl-reducing and|thioester-hydrolysing)|enoyl-[acyl-carrier-protein] reductase (NADPH) (n-C6:0) (bm01547), EC 1.3.1.10
   H+ + NADPH + trans-Dec-2-enoyl-[acp] => NADP+ + Decanoyl-[acp]  (cytoplasm)
   Genes: COBRAProtein577

1106. (3R)-3-Hydroxypalmitoyl-[acyl-carrier-protein] hydro-lyase|3-hydroxyacyl-[acyl-carrier-protein] dehydratase (n-C14:0) (bm01526), EC 4.2.1.59
   (3R)-3-Hydroxyoctanoyl-[acyl-carrierprotein] <=> H2O + trans-Oct-2-enoyl-[acp]  (cytoplasm)
   Genes: COBRAProtein576

1107. Butyryl-[acyl-carrier protein]:malonyl-CoA|C-acyltransferase(decarboxylating, oxoacyl- and enoyl-reducing and|thioester-hydrolysing)|enoyl-[acyl-carrier-protein] reductase (NADPH) (n-C4:0) (bm01543), EC 1.3.1.10
   H+ + NADPH + trans-Oct-2-enoyl-[acp] => NADP+ + octanoyl-[acyl-carrierprotein]  (cytoplasm)
   Genes: COBRAProtein577

1108. (3R)-3-Hydroxypalmitoyl-[acyl-carrier-protein]:NADP+ oxidoreductase|3-oxoacyl-[acyl-carrier-protein] reductase (n-C16:0)|3oxoacyl-acp reductase (c16:0) (bm01527), EC 4.2.1.59
   (3R)-3-Hydroxytetradecanoyl-[acyl-carrierprotein] <=> H2O + trans-Tetradec-2-enoyl-[acp]  (cytoplasm)
   Genes: COBRAProtein576

1109. aldehyde reductase (bm01516), EC 1.3.1.9
   NADH + H+ + trans-Tetradec-2-enoyl-[acp] => NAD+ + Tetradecanoyl-[acp]  (cytoplasm)
   Genes: COBRAProtein577

1110. Octanoyl-[acyl-carrier protein]:malonyl-CoA|C-acyltransferase(decarboxylating, oxoacyl- and enoyl-reducing and|thioester-hydrolysing)|enoyl-[acyl-carrier-protein] reductase (NADPH) (n-C8:0) (bm01542), EC 1.3.1.10
   H+ + NADPH + trans-Tetradec-2-enoyl-[acp] => NADP+ + Tetradecanoyl-[acp]  (cytoplasm)
   Genes: COBRAProtein577

1111. dTDPglucose 4,6-hydro-lyase|dTDPglucose 4,6-dehydratase|dTDP-glucose 4,6-dehydratase|dtdp-glucose 4,6-dehydratase (bm01553), EC 4.2.1.46
   dTDP-glucose => L-Alanine + H2O  (cytoplasm)
   Genes: COBRAProtein19

1112. glycolaldehyde:NAD+ oxidoreductase|Glycolaldehyde dehydrogenase|glycolaldehyde:NAD+ oxidoreductase|GCALDDr|Glycolaldehydedehydrogenase|glycolaldehyde dehydrogenase (bm01618), EC 6.2.1.3
   H+ + ATP + CoA + Hexadecanoicacid => AMP + Diphosphate + palmitoyl-CoA(n-C16:0CoA)  (cytoplasm)
   Genes: COBRAProtein1104 or COBRAProtein1106 or COBRAProtein1108 or COBRAProtein1105 or COBRAProtein1107

1113. FACOAL150(anteiso)|fatty-acid--CoA ligase (anteiso-C15:0) (bm01623), EC 6.2.1.3
   H+ + ATP + CoA + fa1 => AMP + Diphosphate + fa1coa  (cytoplasm)
   Genes: COBRAProtein1104 or COBRAProtein1105 or COBRAProtein1107

1114. FACOAL150(ISO)|fatty-acid--CoA ligase (Iso-C15:0) (bm01624), EC 6.2.1.3
   H+ + ATP + CoA + fa4 => AMP + Diphosphate + fa4coa  (cytoplasm)
   Genes: COBRAProtein1104 or COBRAProtein1105 or COBRAProtein1107

1115. FACOAL160(ISO)|fatty-acid--CoA ligase (Iso-C16:0) (bm01625), EC 6.2.1.3
   H+ + ATP + CoA + fa3 => AMP + Diphosphate + fa3coa  (cytoplasm)
   Genes: COBRAProtein1104 or COBRAProtein1105 or COBRAProtein1107

1116. FACOAL170(anteiso)|fatty-acid--CoA ligase (anteiso-C17:0) (bm01626), EC 6.2.1.3
   H+ + ATP + CoA + fa6 => AMP + Diphosphate + fa6coa  (cytoplasm)
   Genes: COBRAProtein1104 or COBRAProtein1105 or COBRAProtein1107

1117. FACOAL170(ISO)|fatty-acid--CoA ligase (Iso-C17:0) (bm01627), EC 6.2.1.3
   H+ + ATP + CoA + fa12 => AMP + Diphosphate + fa12coa  (cytoplasm)
   Genes: COBRAProtein1104 or COBRAProtein1105 or COBRAProtein1107

1118. GGTT|geranylgeranyltranstransferase (bm01628), EC 6.2.1.3
   H+ + ATP + CoA + fa11 => AMP + Diphosphate + fa11coa  (cytoplasm)
   Genes: COBRAProtein1104 or COBRAProtein1105 or COBRAProtein1107

1119. (S)-2-methylbutanoyl-CoA:oxygen 2,3-oxidoreductase|acyl-CoA dehydrogenase (2-methylbutnoyl-CoA) (bm01647)
   O2 + 2 2-Methylbutanoyl-CoA => 2 H2O + 2 FAD  (cytoplasm)

1120. galactose mutarotase (bm01676), EC 5.1.3.3
   BGAL => D-Galactose  (cytoplasm)
   Genes: COBRAProtein1077

1121. TrSTAR (Rt_bm01694)
   H+ [cytoplasm] + Starch(n) [cytoplasm] => H+_e [extracellular] + Starch_e [extracellular]
   Genes: (COBRAProtein860 and COBRAProtein861 and COBRAProtein862) or (COBRAProtein863 and COBRAProtein864 and COBRAProtein865) or (COBRAProtein866 and COBRAProtein867 and COBRAProtein868) or (COBRAProtein869 and COBRAProtein870 and COBRAProtein871) or COBRAProtein859

1122. xylose isomerase (bm00323), EC 5.3.1.5
   D-xylulose <=> D-Xylose  (cytoplasm)
   Genes: COBRAProtein318

1123. aldehyde reductase (Xylitol) (bm00437), EC 1.1.1.21
   H+ + NADPH + D-Xylose <=> NADP+ + Xylitol  (cytoplasm)

1124. Sorbitol dehydrogenase (bm00335), EC 1.1.1.14
   NAD+ + Xylitol <=> NADH + H+ + D-xylulose  (cytoplasm)
   Genes: COBRAProtein325

Boundary reactions, extracellular, both ways: D-Glucose_e; Calcium_e; H2O_e; O2_e; Ammonia; Potassium_e; Magnesium_e; Fe2+_e; H+_e; Orthophosphate_e; Shikimate3-phosphate_e.

Boundary reactions, extracellular, leaves the system: CO2_e; Riboflavin_e; (R)-3-Hydroxybutanoate_e; Urea.